# Cardiolipin Biosynthesis CL(13:0/13:0/18:0/18:0) (SMP0665654)

Organism: Rattus norvegicus
Category: Metabolite Pathway / Metabolic
Propagated by homology from SMP0225148

## Summary
Cardiolipin (CL) is an important component of the inner mitochondrial membrane where it constitutes about 20% of the total lipid composition. It is essential for the optimal function of numerous enzymes that are involved in mitochondrial energy metabolism (Wikipedia). Cardiolipin biosynthesis occurs mainly in the mitochondria, but there also exists an alternative synthesis route for CDP-diacylglycerol that takes place in the endoplasmic reticulum. This second route may supplement this pathway. All membrane-localized enzymes are coloured dark green in the image. First, dihydroxyacetone phosphate (or glycerone phosphate) from glycolysis is used by the cytosolic enzyme glycerol-3-phosphate dehydrogenase [NAD(+)] to synthesize sn-glycerol 3-phosphate. Second, the mitochondrial outer membrane enzyme glycerol-3-phosphate acyltransferase esterifies an acyl-group to the sn-1 position of sn-glycerol 3-phosphate to form 1-acyl-sn-glycerol 3-phosphate (lysophosphatidic acid or LPA). Third, the enzyme 1-acyl-sn-glycerol-3-phosphate acyltransferase converts LPA into phosphatidic acid (PA or 1,2-diacyl-sn-glycerol 3-phosphate) by esterifying an acyl-group to the sn-2 position of the glycerol backbone. PA is then transferred to the inner mitochondrial membrane to continue cardiolipin synthesis. Fourth, magnesium-dependent phosphatidate cytidylyltransferase catalyzes the conversion of PA into CDP-diacylglycerol. Fifth, CDP-diacylglycerol--glycerol-3-phosphate 3-phosphatidyltransferase synthesizes phosphatidylglycerophosphate (PGP). Sixth, phosphatidylglycerophosphatase and protein-tyrosine phosphatase dephosphorylates PGP to form phosphatidylglycerol (PG). Last, cardiolipin synthase catalyzes the synthesis of cardiolipin by transferring a phosphatidyl group from a second CDP-diacylglycerol to PG. It requires a divalent metal cation cofactor.

## References
PMID 15057822, PMID 22673903, PMID 15489334, PMID 15632090